# Cardiolipin Biosynthesis CL(22:5(7Z,10Z,13Z,16Z,19Z)/20:2(11Z,14Z)/22:6(4Z,7Z,10Z,13Z,16Z,19Z)/18:2(9Z,12Z)) (SMP0247739)

Organism: Homo sapiens
Category: Metabolite Pathway / Metabolic

## Reactions among these elements
1. Dihydroxyacetone phosphate + NADH => Glycerol 3-phosphate + NAD; catalysed by Glycerol-3-phosphate dehydrogenase [NAD(+)], cytoplasmic (GPD1)
2. Clupanodonoyl-CoA + Glycerol 3-phosphate => Coenzyme A + LysoPA(22:5(7Z,10Z,13Z,16Z,19Z)/0:0); catalysed by Glycerol-3-phosphate acyltransferase (GPAM)

## Proteins
Glycerol-3-phosphate dehydrogenase [NAD(+)], cytoplasmic (GPD1, P21695); 1-Acyl-sn-glycerol-3-phosphate acyltransferase epsilon (AGPAT5, Q9NUQ2); Phosphatidate cytidylyltransferase 2 (CDS2, O95674); CDP-diacylglycerol--glycerol-3-phosphate 3-phosphatidyltransferase, mitochondrial (PGS1, Q32NB8); Phosphatidylglycerophosphatase and protein-tyrosine phosphatase 1 (PTPMT1, Q8WUK0); Cardiolipin synthase (CRLS1, Q9UJA2); Glycerol-3-phosphate acyltransferase

## Genes in the diagram
GPAM

## Metabolites
CDP-DG(22:6(4Z,7Z,10Z,13Z,16Z,19Z)/18:2(9Z,12Z)); Clupanodonoyl-CoA; Coenzyme A; Cytidine monophosphate; Cytidine triphosphate; Dihydroxyacetone phosphate; Eicosadienoyl-CoA; Glycerol 3-phosphate; Hydrogen Ion; LysoPA(22:5(7Z,10Z,13Z,16Z,19Z)/0:0); NAD; NADH; PA(22:5(7Z,10Z,13Z,16Z,19Z)/20:2(11Z,14Z)); PG(16:0/16:0); Phosphate; Pyrophosphate; Water

## Summary
Cardiolipin (CL) is an important component of the inner mitochondrial membrane where it constitutes about 20% of the total lipid composition. It is essential for the optimal function of numerous enzymes that are involved in mitochondrial energy metabolism (Wikipedia). Cardiolipin biosynthesis occurs mainly in the mitochondria, but there also exists an alternative synthesis route for CDP-diacylglycerol that takes place in the endoplasmic reticulum. This second route may supplement this pathway. All membrane-localized enzymes are coloured dark green in the image. First, dihydroxyacetone phosphate (or glycerone phosphate) from glycolysis is used by the cytosolic enzyme glycerol-3-phosphate dehydrogenase [NAD(+)] to synthesize sn-glycerol 3-phosphate. Second, the mitochondrial outer membrane enzyme glycerol-3-phosphate acyltransferase esterifies an acyl-group to the sn-1 position of sn-glycerol 3-phosphate to form 1-acyl-sn-glycerol 3-phosphate (lysophosphatidic acid or LPA). Third, the enzyme 1-acyl-sn-glycerol-3-phosphate acyltransferase converts LPA into phosphatidic acid (PA or 1,2-diacyl-sn-glycerol 3-phosphate) by esterifying an acyl-group to the sn-2 position of the glycerol backbone. PA is then transferred to the inner mitochondrial membrane to continue cardiolipin synthesis. Fourth, magnesium-dependent phosphatidate cytidylyltransferase catalyzes the conversion of PA into CDP-diacylglycerol. Fifth, CDP-diacylglycerol--glycerol-3-phosphate 3-phosphatidyltransferase synthesizes phosphatidylglycerophosphate (PGP). Sixth, phosphatidylglycerophosphatase and protein-tyrosine phosphatase dephosphorylates PGP to form phosphatidylglycerol (PG). Last, cardiolipin synthase catalyzes the synthesis of cardiolipin by transferring a phosphatidyl group from a second CDP-diacylglycerol to PG. It requires a divalent metal cation cofactor.

## References
PMID 16678169, PMID 21173190, PMID 22409430, PMID 16460752, PMID 24549054, PMID 7772607, PMID 14702039, PMID 17974005